Reactions with no subsystem in Bifidobacterium breve JCM 7019
Subsystem of AGORA2 Bifidobacterium breve JCM 7019, a genome-scale metabolic model of Bifidobacterium breve JCM 7019, version 2.01. It holds 3 reactions and 6 genes.

1. ATP synthase (four protons for one ATP), EC 3.6.3.14
   ADP [cytosol] + 4 proton [extracellular space] + hydrogenphosphate [cytosol] => ATP [cytosol] + Water [cytosol] + 3 proton [cytosol]
   Genes: B7019_RS01490 and unknown gene and B7019_RS01485 and unknown gene and B7019_RS01500 and unknown genes and B7019_RS01480 and B7019_RS01495

2. ferredoxin oxidoreductase, EC 1.18.1.2
   Reduced ferredoxin + Nicotinamide adenine dinucleotide phosphate <=> Oxidized ferredoxin + proton + Nicotinamide adenine dinucleotide phosphate - reduced  (cytosol)
   Genes: B7019_RS00445

3. bio1
   0.0079397 10-Formyltetrahydrofolate + 0.0079397 2-Demethylmenaquinone 8 + 0.0079397 5-Methyltetrahydrofolate + 0.0079397 acyl carrier protein + 0.0018061 Peptidoglycan polymer (n subunits) + 0.0079397 Adenosylcobalamin + 0.0018061 Anteisoheptadecanoyllipoteichoic acid (n=24), linked, unsubstituted + 0.0018061 Anteisoheptadecanoyllipoteichoic acid (n=24), linked, N-acetyl-D-glucosamine + 0.0018061 Anteisoheptadecanoyllipoteichoic acid (n=24), linked, D-alanine substituted + 0.0018061 Anteisoheptadecanoyllipoteichoic acid (n=24), linked, glucose substituted + 0.26756 L-alanine + 0.0079397 S-Adenosyl-L-methionine + 0.1934 L-arginine + 0.14833 L-asparagine + 0.14833 L-aspartate + 41.2914 ATP + 0.0079397 calcium(2+) + 0.0079397 Chloride + 0.0085871 cardiolipin (tetraoctadecanoyl, n-C18:0) + 0.0085871 cardiolipin (14-methyl-hexadecanoyl, anteiso-C17) + 0.0085871 cardiolipin (15-methyl-hexadecanoyl, iso-C17) + 0.0079397 Coenzyme A + 0.0079397 Co2+ + 0.026124 CTP + 0.0079397 Cu2+ + 0.056954 L-cysteine + 0.011125 dATP + 0.015746 dCTP + 0.015746 dGTP + DNA replication + 0.011125 dTTP + 0.0079397 Flavin adenine dinucleotide oxidized + 0.0079397 Fe2+ + 0.0079397 Fe3+ + 0.261 L-glutamine + 0.261 L-glutamate + 0.40933 Glycine + 0.0018061 glycerol teichoic acid (n=45), linked, unsubstituted + 0.0018061 glycerol teichoic acid (n=45), linked, D-ala substituted + 0.0018061 glycerol teichoic acid (n=45), linked, glucose substituted + 0.0079397 Reduced glutathione + 0.042403 GTP + 41.257 proton + 0.081948 L-histidine + 0.0018061 Isoheptadecanoyllipoteichoic acid (n=24), linked, unsubstituted + 0.0018061 Isoheptadecanoyllipoteichoic acid (n=24), linked, N-acetyl-D-glucosamine + 0.0018061 Isoheptadecanoyllipoteichoic acid (n=24), linked, D-alanine substituted + 0.0018061 Isoheptadecanoyllipoteichoic acid (n=24), linked, glucose substituted + 0.27043 L-isoleucine + 0.0079397 potassium + 0.34746 L-leucine + 0.3237 L-lysine + 0.1135 L-methionine + 0.0079397 magnesium + 0.0079397 Mn2+ + 0.0079397 Menaquinone 8 + 0.0079397 Nicotinamide adenine dinucleotide + 0.0079397 Nicotinamide adenine dinucleotide phosphate + 0.0085871 phosphatidylethanolamine (dioctadecanoyl, n-C18:0) + 0.0085871 Phosphatidylethanolamine (14-methyl-hexadecanoyl, anteiso-C17) + 0.0085871 Phosphatidylethanolamine (15-methyl-hexadecanoyl, iso-C17) + 0.0085871 Phosphatidylglycerol (dioctadecanoyl, n-C18:0) + 0.0085871 Phosphatidylglycerol (14-methyl-hexadecanoyl, anteiso-C17) + 0.0085871 Phosphatidylglycerol (15-methyl-hexadecanoyl, iso-C17) + 0.17619 L-phenylalanine + 0.0079397 Protoheme + 0.16103 L-proline + Protein biosynthesis + 0.0079397 Putrescine + 0.0079397 Pyridoxal 5-phosphate + 0.0079397 Ubiquinone-8 + 0.0079397 Riboflavin + RNA transcription + 0.21675 L-serine + 0.0079397 Siroheme + 0.0079397 sulfate + 0.0079397 Spermidine + 0.0018061 Stearoyllipoteichoic acid (n=24), linked, unsubstituted + 0.0018061 Stearoyllipoteichoic acid (n=24), linked, N-acetyl-D-glucosamine + 0.0018061 Stearoyllipoteichoic acid (n=24), linked, D-alanine substituted + 0.0018061 Stearoyllipoteichoic acid (n=24), linked, glucose substituted + 0.0018061 minor teichoic acid (acetylgalactosamine glucose phosphate, n=30) + 0.0079397 5,6,7,8-Tetrahydrofolate + 0.0079397 Thiamine diphosphate + 0.18684 L-threonine + 0.054496 L-tryptophan + 0.11104 L-tyrosine + 0.0018061 Undecaprenyl diphosphate + 0.028225 UTP + 0.30772 L-valine + 0.0079397 Zinc => 0.0072242 Peptidoglycan polymer (n-1 subunits) + 41.257 ADP + 0.0079397 apoprotein + Produced biomass + 0.0079397 Cobinamide + 0.0079397 5,6-Dimethylbenzimidazole + 45.354 Water + 41.2491 hydrogenphosphate + 0.18489 Diphosphate  (cytosol)

Genes: B7019_RS01490, B7019_RS01485, B7019_RS01500, B7019_RS01480, B7019_RS01495, B7019_RS00445